Pantothenate and CoA biosynthesis in Marichromatium purpuratum 984
Subsystem of KBase model GCF_000224005.2, a genome-scale metabolic model of Marichromatium purpuratum 984. It holds 11 reactions and 8 genes.
The model file names no subsystems; reactions are grouped by the subsystem or pathway that their identifiers have in BiGG, VMH, KEGG or MetaCyc, so a group may be only a fragment of its pathway.

1. ATP:pantothenate 4'-phosphotransferase, EC 2.7.1.33
   ATP + PAN <-> ADP + H+ + 4-phosphopantothenate  (cytosol)
   Genes: MARPU_RS13735

2. (R)-4'-Phosphopantothenate:L-cysteine ligase, EC 6.3.2.5
   CTP + L-Cysteine + 4-phosphopantothenate -> PPi + CMP + 2 H+ + (R)-4'-Phosphopantothenoyl-L-cysteine  (cytosol)
   Genes: MARPU_RS15750

3. N-[(R)-4'-Phosphopantothenoyl]-L-cysteine carboxy-lyase, EC 4.1.1.36
   H+ + (R)-4'-Phosphopantothenoyl-L-cysteine -> CO2 + Phosphopantetheine  (cytosol)
   Genes: MARPU_RS15750

4. ATP:pantetheine-4'-phosphate adenylyltransferase, EC 2.7.7.3
   ATP + Phosphopantetheine <-> PPi + Dephospho-CoA  (cytosol)
   Genes: MARPU_RS00085

5. ATP:dephospho-CoA 3'-phosphotransferase, EC 2.7.1.24
   ATP + Dephospho-CoA -> ADP + CoA + H+  (cytosol)
   Genes: MARPU_RS14365

6. (R)-4'-Phosphopantothenate:L-cysteine ligase, EC 6.3.2.5, 6.3.2.51
   ATP + L-Cysteine + 4-phosphopantothenate -> PPi + AMP + 2 H+ + (R)-4'-Phosphopantothenoyl-L-cysteine  (cytosol)
   Genes: MARPU_RS15750

7. (R)-Pantoate:NADP+ 2-oxidoreductase, EC 1.1.1.169
   NADP + Pantoate <-> NADPH + H+ + 2-Dehydropantoate  (cytosol)
   Genes: MARPU_RS04450 or MARPU_RS06370

8. 5,10-Methylenetetrahydrofolate:3-methyl-2-oxobutanoate hydroxymethyltransferase, EC 2.1.2.11
   H2O + 3-Methyl-2-oxobutanoate + 5-10-Methylenetetrahydrofolate <-> Tetrahydrofolate + 2-Dehydropantoate  (cytosol)
   Genes: MARPU_RS14805

9. 2,3-Dihydroxy-3-methylbutanoate:NADP+ oxidoreductase (isomerizing), EC 1.1.1.86
   NADPH + H+ + ALCTT <-> NADP + 2,3-Dihydroxy-isovalerate  (cytosol)
   Genes: MARPU_RS04450

10. 2,3-Dihydroxy-3-methylbutanoate hydro-lyase, EC 4.2.1.9
   2,3-Dihydroxy-isovalerate -> H2O + 3-Methyl-2-oxobutanoate  (cytosol)
   Genes: MARPU_RS14425

11. CoA:apo-[acyl-carrier-protein] pantetheinephosphotransferase, EC 2.7.8.-, 2.7.8.7
   CoA + apo-ACP -> Adenosine 3-5-bisphosphate + ACP  (cytosol)

Genes: MARPU_RS15750, MARPU_RS14425, MARPU_RS14365, MARPU_RS00085, MARPU_RS13735, MARPU_RS04450, MARPU_RS06370, MARPU_RS14805